Cardiolipin synthase (gene CRLS1, UniProt Q9UJA2, HMDBP03379, locus 20p13-p12.3); also called CLS, Protein GCD10 homolog (part 23 of 79)

Organism: Homo sapiens

Pathways:
Cardiolipin Biosynthesis CL(a-13:0/i-12:0/i-14:0/a-17:0) (SMP45403); Cardiolipin Biosynthesis CL(a-13:0/i-12:0/i-14:0/a-21:0) (SMP45404); Cardiolipin Biosynthesis CL(a-13:0/i-12:0/i-14:0/a-25:0) (SMP45405); Cardiolipin Biosynthesis CL(a-13:0/i-12:0/i-14:0/i-12:0) (SMP45406); Cardiolipin Biosynthesis CL(a-13:0/i-12:0/i-14:0/i-13:0) (SMP45407); Cardiolipin Biosynthesis CL(a-13:0/i-12:0/i-14:0/i-14:0) (SMP45408); Cardiolipin Biosynthesis CL(a-13:0/i-12:0/i-14:0/i-15:0) (SMP45409); Cardiolipin Biosynthesis CL(a-13:0/i-12:0/i-14:0/i-16:0) (SMP45410); Cardiolipin Biosynthesis CL(a-13:0/i-12:0/i-14:0/i-17:0) (SMP45411); Cardiolipin Biosynthesis CL(a-13:0/i-12:0/i-14:0/i-18:0) (SMP45412); Cardiolipin Biosynthesis CL(a-13:0/i-12:0/i-14:0/i-19:0) (SMP45413); Cardiolipin Biosynthesis CL(a-13:0/i-12:0/i-14:0/i-20:0) (SMP45414); Cardiolipin Biosynthesis CL(a-13:0/i-12:0/i-14:0/i-21:0) (SMP45415); Cardiolipin Biosynthesis CL(a-13:0/i-12:0/i-14:0/i-22:0) (SMP45416); Cardiolipin Biosynthesis CL(a-13:0/i-12:0/i-14:0/i-24:0) (SMP45417); Cardiolipin Biosynthesis CL(a-13:0/i-12:0/i-15:0/18:2(9Z,11Z)) (SMP45418); Cardiolipin Biosynthesis CL(a-13:0/i-12:0/i-15:0/a-13:0) (SMP45419); Cardiolipin Biosynthesis CL(a-13:0/i-12:0/i-15:0/a-15:0) (SMP45420); Cardiolipin Biosynthesis CL(a-13:0/i-12:0/i-15:0/a-17:0) (SMP45421); Cardiolipin Biosynthesis CL(a-13:0/i-12:0/i-15:0/a-21:0) (SMP45422); Cardiolipin Biosynthesis CL(a-13:0/i-12:0/i-15:0/a-25:0) (SMP45423); Cardiolipin Biosynthesis CL(a-13:0/i-12:0/i-15:0/i-12:0) (SMP45424); Cardiolipin Biosynthesis CL(a-13:0/i-12:0/i-15:0/i-13:0) (SMP45425); Cardiolipin Biosynthesis CL(a-13:0/i-12:0/i-15:0/i-14:0) (SMP45426); Cardiolipin Biosynthesis CL(a-13:0/i-12:0/i-15:0/i-15:0) (SMP45427); Cardiolipin Biosynthesis CL(a-13:0/i-12:0/i-15:0/i-16:0) (SMP45428); Cardiolipin Biosynthesis CL(a-13:0/i-12:0/i-15:0/i-17:0) (SMP45429); Cardiolipin Biosynthesis CL(a-13:0/i-12:0/i-15:0/i-18:0) (SMP45430); Cardiolipin Biosynthesis CL(a-13:0/i-12:0/i-15:0/i-19:0) (SMP45431); Cardiolipin Biosynthesis CL(a-13:0/i-12:0/i-15:0/i-20:0) (SMP45432); Cardiolipin Biosynthesis CL(a-13:0/i-12:0/i-15:0/i-21:0) (SMP45433); Cardiolipin Biosynthesis CL(a-13:0/i-12:0/i-15:0/i-22:0) (SMP45434); Cardiolipin Biosynthesis CL(a-13:0/i-12:0/i-15:0/i-24:0) (SMP45435); Cardiolipin Biosynthesis CL(a-13:0/i-12:0/i-16:0/18:2(9Z,11Z)) (SMP45436); Cardiolipin Biosynthesis CL(a-13:0/i-12:0/i-16:0/a-13:0) (SMP45437); Cardiolipin Biosynthesis CL(a-13:0/i-12:0/i-16:0/a-15:0) (SMP45438); Cardiolipin Biosynthesis CL(a-13:0/i-12:0/i-16:0/a-17:0) (SMP45439); Cardiolipin Biosynthesis CL(a-13:0/i-12:0/i-16:0/a-21:0) (SMP45440); Cardiolipin Biosynthesis CL(a-13:0/i-12:0/i-16:0/a-25:0) (SMP45441); Cardiolipin Biosynthesis CL(a-13:0/i-12:0/i-16:0/i-12:0) (SMP45442); Cardiolipin Biosynthesis CL(a-13:0/i-12:0/i-16:0/i-13:0) (SMP45443); Cardiolipin Biosynthesis CL(a-13:0/i-12:0/i-16:0/i-14:0) (SMP45444); Cardiolipin Biosynthesis CL(a-13:0/i-12:0/i-16:0/i-15:0) (SMP45445); Cardiolipin Biosynthesis CL(a-13:0/i-12:0/i-16:0/i-16:0) (SMP45446); Cardiolipin Biosynthesis CL(a-13:0/i-12:0/i-16:0/i-17:0) (SMP45447); Cardiolipin Biosynthesis CL(a-13:0/i-12:0/i-16:0/i-18:0) (SMP45448); Cardiolipin Biosynthesis CL(a-13:0/i-12:0/i-16:0/i-19:0) (SMP45449); Cardiolipin Biosynthesis CL(a-13:0/i-12:0/i-16:0/i-20:0) (SMP45450); Cardiolipin Biosynthesis CL(a-13:0/i-12:0/i-16:0/i-21:0) (SMP45451); Cardiolipin Biosynthesis CL(a-13:0/i-12:0/i-16:0/i-22:0) (SMP45452); Cardiolipin Biosynthesis CL(a-13:0/i-12:0/i-16:0/i-24:0) (SMP45453); Cardiolipin Biosynthesis CL(a-13:0/i-12:0/i-17:0/18:2(9Z,11Z)) (SMP45454); Cardiolipin Biosynthesis CL(a-13:0/i-12:0/i-17:0/a-13:0) (SMP45455); Cardiolipin Biosynthesis CL(a-13:0/i-12:0/i-17:0/a-15:0) (SMP45456); Cardiolipin Biosynthesis CL(a-13:0/i-12:0/i-17:0/a-17:0) (SMP45457); Cardiolipin Biosynthesis CL(a-13:0/i-12:0/i-17:0/a-21:0) (SMP45458); Cardiolipin Biosynthesis CL(a-13:0/i-12:0/i-17:0/a-25:0) (SMP45459); Cardiolipin Biosynthesis CL(a-13:0/i-12:0/i-17:0/i-12:0) (SMP45460); Cardiolipin Biosynthesis CL(a-13:0/i-12:0/i-17:0/i-13:0) (SMP45461); Cardiolipin Biosynthesis CL(a-13:0/i-12:0/i-17:0/i-14:0) (SMP45462); Cardiolipin Biosynthesis CL(a-13:0/i-12:0/i-17:0/i-15:0) (SMP45463); Cardiolipin Biosynthesis CL(a-13:0/i-12:0/i-17:0/i-16:0) (SMP45464); Cardiolipin Biosynthesis CL(a-13:0/i-12:0/i-17:0/i-17:0) (SMP45465); Cardiolipin Biosynthesis CL(a-13:0/i-12:0/i-17:0/i-18:0) (SMP45466); Cardiolipin Biosynthesis CL(a-13:0/i-12:0/i-17:0/i-19:0) (SMP45467); Cardiolipin Biosynthesis CL(a-13:0/i-12:0/i-17:0/i-20:0) (SMP45468); Cardiolipin Biosynthesis CL(a-13:0/i-12:0/i-17:0/i-21:0) (SMP45469); Cardiolipin Biosynthesis CL(a-13:0/i-12:0/i-17:0/i-22:0) (SMP45470); Cardiolipin Biosynthesis CL(a-13:0/i-12:0/i-17:0/i-24:0) (SMP45471); Cardiolipin Biosynthesis CL(a-13:0/i-12:0/i-18:0/18:2(9Z,11Z)) (SMP45472); Cardiolipin Biosynthesis CL(a-13:0/i-12:0/i-18:0/a-13:0) (SMP45473); Cardiolipin Biosynthesis CL(a-13:0/i-12:0/i-18:0/a-15:0) (SMP45474); Cardiolipin Biosynthesis CL(a-13:0/i-12:0/i-18:0/a-17:0) (SMP45475); Cardiolipin Biosynthesis CL(a-13:0/i-12:0/i-18:0/a-21:0) (SMP45476); Cardiolipin Biosynthesis CL(a-13:0/i-12:0/i-18:0/a-25:0) (SMP45477); Cardiolipin Biosynthesis CL(a-13:0/i-12:0/i-18:0/i-12:0) (SMP45478); Cardiolipin Biosynthesis CL(a-13:0/i-12:0/i-18:0/i-13:0) (SMP45479); Cardiolipin Biosynthesis CL(a-13:0/i-12:0/i-18:0/i-14:0) (SMP45480); Cardiolipin Biosynthesis CL(a-13:0/i-12:0/i-18:0/i-15:0) (SMP45481); Cardiolipin Biosynthesis CL(a-13:0/i-12:0/i-18:0/i-16:0) (SMP45482); Cardiolipin Biosynthesis CL(a-13:0/i-12:0/i-18:0/i-17:0) (SMP45483); Cardiolipin Biosynthesis CL(a-13:0/i-12:0/i-18:0/i-18:0) (SMP45484); Cardiolipin Biosynthesis CL(a-13:0/i-12:0/i-18:0/i-19:0) (SMP45485); Cardiolipin Biosynthesis CL(a-13:0/i-12:0/i-18:0/i-20:0) (SMP45486); Cardiolipin Biosynthesis CL(a-13:0/i-12:0/i-18:0/i-21:0) (SMP45487); Cardiolipin Biosynthesis CL(a-13:0/i-12:0/i-18:0/i-22:0) (SMP45488); Cardiolipin Biosynthesis CL(a-13:0/i-12:0/i-18:0/i-24:0) (SMP45489); Cardiolipin Biosynthesis CL(a-13:0/i-12:0/i-19:0/18:2(9Z,11Z)) (SMP45490); Cardiolipin Biosynthesis CL(a-13:0/i-12:0/i-19:0/a-13:0) (SMP45491); Cardiolipin Biosynthesis CL(a-13:0/i-12:0/i-19:0/a-15:0) (SMP45492); Cardiolipin Biosynthesis CL(a-13:0/i-12:0/i-19:0/a-17:0) (SMP45493); Cardiolipin Biosynthesis CL(a-13:0/i-12:0/i-19:0/a-21:0) (SMP45494); Cardiolipin Biosynthesis CL(a-13:0/i-12:0/i-19:0/a-25:0) (SMP45495); Cardiolipin Biosynthesis CL(a-13:0/i-12:0/i-19:0/i-12:0) (SMP45496); Cardiolipin Biosynthesis CL(a-13:0/i-12:0/i-19:0/i-13:0) (SMP45497); Cardiolipin Biosynthesis CL(a-13:0/i-12:0/i-19:0/i-14:0) (SMP45498); Cardiolipin Biosynthesis CL(a-13:0/i-12:0/i-19:0/i-15:0) (SMP45499); Cardiolipin Biosynthesis CL(a-13:0/i-12:0/i-19:0/i-16:0) (SMP45500); Cardiolipin Biosynthesis CL(a-13:0/i-12:0/i-19:0/i-17:0) (SMP45501); Cardiolipin Biosynthesis CL(a-13:0/i-12:0/i-19:0/i-18:0) (SMP45502); Cardiolipin Biosynthesis CL(a-13:0/i-12:0/i-19:0/i-19:0) (SMP45503); Cardiolipin Biosynthesis CL(a-13:0/i-12:0/i-19:0/i-20:0) (SMP45504); Cardiolipin Biosynthesis CL(a-13:0/i-12:0/i-19:0/i-21:0) (SMP45505); Cardiolipin Biosynthesis CL(a-13:0/i-12:0/i-19:0/i-22:0) (SMP45506); Cardiolipin Biosynthesis CL(a-13:0/i-12:0/i-19:0/i-24:0) (SMP45507); Cardiolipin Biosynthesis CL(a-13:0/i-12:0/i-20:0/18:2(9Z,11Z)) (SMP45508); Cardiolipin Biosynthesis CL(a-13:0/i-12:0/i-20:0/a-13:0) (SMP45509); Cardiolipin Biosynthesis CL(a-13:0/i-12:0/i-20:0/a-15:0) (SMP45510); Cardiolipin Biosynthesis CL(a-13:0/i-12:0/i-20:0/a-17:0) (SMP45511); Cardiolipin Biosynthesis CL(a-13:0/i-12:0/i-20:0/a-21:0) (SMP45512); Cardiolipin Biosynthesis CL(a-13:0/i-12:0/i-20:0/a-25:0) (SMP45513); Cardiolipin Biosynthesis CL(a-13:0/i-12:0/i-20:0/i-12:0) (SMP45514); Cardiolipin Biosynthesis CL(a-13:0/i-12:0/i-20:0/i-13:0) (SMP45515); Cardiolipin Biosynthesis CL(a-13:0/i-12:0/i-20:0/i-14:0) (SMP45516); Cardiolipin Biosynthesis CL(a-13:0/i-12:0/i-20:0/i-15:0) (SMP45517); Cardiolipin Biosynthesis CL(a-13:0/i-12:0/i-20:0/i-16:0) (SMP45518); Cardiolipin Biosynthesis CL(a-13:0/i-12:0/i-20:0/i-17:0) (SMP45519); Cardiolipin Biosynthesis CL(a-13:0/i-12:0/i-20:0/i-18:0) (SMP45520); Cardiolipin Biosynthesis CL(a-13:0/i-12:0/i-20:0/i-19:0) (SMP45521); Cardiolipin Biosynthesis CL(a-13:0/i-12:0/i-20:0/i-20:0) (SMP45522); Cardiolipin Biosynthesis CL(a-13:0/i-12:0/i-20:0/i-21:0) (SMP45523); Cardiolipin Biosynthesis CL(a-13:0/i-12:0/i-20:0/i-22:0) (SMP45524); Cardiolipin Biosynthesis CL(a-13:0/i-12:0/i-20:0/i-24:0) (SMP45525); Cardiolipin Biosynthesis CL(a-13:0/i-12:0/i-21:0/18:2(9Z,11Z)) (SMP45526); Cardiolipin Biosynthesis CL(a-13:0/i-12:0/i-21:0/a-13:0) (SMP45527); Cardiolipin Biosynthesis CL(a-13:0/i-12:0/i-21:0/a-15:0) (SMP45528); Cardiolipin Biosynthesis CL(a-13:0/i-12:0/i-21:0/a-17:0) (SMP45529); Cardiolipin Biosynthesis CL(a-13:0/i-12:0/i-21:0/a-21:0) (SMP45530); Cardiolipin Biosynthesis CL(a-13:0/i-12:0/i-21:0/a-25:0) (SMP45531); Cardiolipin Biosynthesis CL(a-13:0/i-12:0/i-21:0/i-12:0) (SMP45532); Cardiolipin Biosynthesis CL(a-13:0/i-12:0/i-21:0/i-13:0) (SMP45533); Cardiolipin Biosynthesis CL(a-13:0/i-12:0/i-21:0/i-14:0) (SMP45534); Cardiolipin Biosynthesis CL(a-13:0/i-12:0/i-21:0/i-15:0) (SMP45535); Cardiolipin Biosynthesis CL(a-13:0/i-12:0/i-21:0/i-16:0) (SMP45536); Cardiolipin Biosynthesis CL(a-13:0/i-12:0/i-21:0/i-17:0) (SMP45537); Cardiolipin Biosynthesis CL(a-13:0/i-12:0/i-21:0/i-18:0) (SMP45538); Cardiolipin Biosynthesis CL(a-13:0/i-12:0/i-21:0/i-19:0) (SMP45539); Cardiolipin Biosynthesis CL(a-13:0/i-12:0/i-21:0/i-20:0) (SMP45540); Cardiolipin Biosynthesis CL(a-13:0/i-12:0/i-21:0/i-21:0) (SMP45541); Cardiolipin Biosynthesis CL(a-13:0/i-12:0/i-21:0/i-22:0) (SMP45542); Cardiolipin Biosynthesis CL(a-13:0/i-12:0/i-21:0/i-24:0) (SMP45543); Cardiolipin Biosynthesis CL(a-13:0/i-12:0/i-22:0/18:2(9Z,11Z)) (SMP45544); Cardiolipin Biosynthesis CL(a-13:0/i-12:0/i-22:0/a-13:0) (SMP45545); Cardiolipin Biosynthesis CL(a-13:0/i-12:0/i-22:0/a-15:0) (SMP45546); Cardiolipin Biosynthesis CL(a-13:0/i-12:0/i-22:0/a-17:0) (SMP45547); Cardiolipin Biosynthesis CL(a-13:0/i-12:0/i-22:0/a-21:0) (SMP45548); Cardiolipin Biosynthesis CL(a-13:0/i-12:0/i-22:0/a-25:0) (SMP45549); Cardiolipin Biosynthesis CL(a-13:0/i-12:0/i-22:0/i-12:0) (SMP45550); Cardiolipin Biosynthesis CL(a-13:0/i-12:0/i-22:0/i-13:0) (SMP45551); Cardiolipin Biosynthesis CL(a-13:0/i-12:0/i-22:0/i-14:0) (SMP45552); Cardiolipin Biosynthesis CL(a-13:0/i-12:0/i-22:0/i-15:0) (SMP45553); Cardiolipin Biosynthesis CL(a-13:0/i-12:0/i-22:0/i-16:0) (SMP45554); Cardiolipin Biosynthesis CL(a-13:0/i-12:0/i-22:0/i-17:0) (SMP45555); Cardiolipin Biosynthesis CL(a-13:0/i-12:0/i-22:0/i-18:0) (SMP45556); Cardiolipin Biosynthesis CL(a-13:0/i-12:0/i-22:0/i-19:0) (SMP45557); Cardiolipin Biosynthesis CL(a-13:0/i-12:0/i-22:0/i-20:0) (SMP45558); Cardiolipin Biosynthesis CL(a-13:0/i-12:0/i-22:0/i-21:0) (SMP45559); Cardiolipin Biosynthesis CL(a-13:0/i-12:0/i-22:0/i-22:0) (SMP45560); Cardiolipin Biosynthesis CL(a-13:0/i-12:0/i-22:0/i-24:0) (SMP45561); Cardiolipin Biosynthesis CL(a-13:0/i-12:0/i-24:0/18:2(9Z,11Z)) (SMP45562); Cardiolipin Biosynthesis CL(a-13:0/i-12:0/i-24:0/a-13:0) (SMP45563); Cardiolipin Biosynthesis CL(a-13:0/i-12:0/i-24:0/a-15:0) (SMP45564); Cardiolipin Biosynthesis CL(a-13:0/i-12:0/i-24:0/a-17:0) (SMP45565); Cardiolipin Biosynthesis CL(a-13:0/i-12:0/i-24:0/a-21:0) (SMP45566); Cardiolipin Biosynthesis CL(a-13:0/i-12:0/i-24:0/a-25:0) (SMP45567); Cardiolipin Biosynthesis CL(a-13:0/i-12:0/i-24:0/i-12:0) (SMP45568); Cardiolipin Biosynthesis CL(a-13:0/i-12:0/i-24:0/i-13:0) (SMP45569); Cardiolipin Biosynthesis CL(a-13:0/i-12:0/i-24:0/i-14:0) (SMP45570); Cardiolipin Biosynthesis CL(a-13:0/i-12:0/i-24:0/i-15:0) (SMP45571); Cardiolipin Biosynthesis CL(a-13:0/i-12:0/i-24:0/i-16:0) (SMP45572); Cardiolipin Biosynthesis CL(a-13:0/i-12:0/i-24:0/i-17:0) (SMP45573); Cardiolipin Biosynthesis CL(a-13:0/i-12:0/i-24:0/i-18:0) (SMP45574); Cardiolipin Biosynthesis CL(a-13:0/i-12:0/i-24:0/i-19:0) (SMP45575); Cardiolipin Biosynthesis CL(a-13:0/i-12:0/i-24:0/i-20:0) (SMP45576); Cardiolipin Biosynthesis CL(a-13:0/i-12:0/i-24:0/i-21:0) (SMP45577); Cardiolipin Biosynthesis CL(a-13:0/i-12:0/i-24:0/i-22:0) (SMP45578); Cardiolipin Biosynthesis CL(a-13:0/i-12:0/i-24:0/i-24:0) (SMP45579); Cardiolipin Biosynthesis CL(a-13:0/i-13:0/18:2(9Z,11Z)/18:2(9Z,11Z)) (SMP45580); Cardiolipin Biosynthesis CL(a-13:0/i-13:0/18:2(9Z,11Z)/a-13:0) (SMP45581); Cardiolipin Biosynthesis CL(a-13:0/i-13:0/18:2(9Z,11Z)/a-15:0) (SMP45582); Cardiolipin Biosynthesis CL(a-13:0/i-13:0/18:2(9Z,11Z)/a-17:0) (SMP45583); Cardiolipin Biosynthesis CL(a-13:0/i-13:0/18:2(9Z,11Z)/a-21:0) (SMP45584); Cardiolipin Biosynthesis CL(a-13:0/i-13:0/18:2(9Z,11Z)/i-12:0) (SMP45585); Cardiolipin Biosynthesis CL(a-13:0/i-13:0/18:2(9Z,11Z)/i-13:0) (SMP45586); Cardiolipin Biosynthesis CL(a-13:0/i-13:0/18:2(9Z,11Z)/i-14:0) (SMP45587); Cardiolipin Biosynthesis CL(a-13:0/i-13:0/18:2(9Z,11Z)/i-15:0) (SMP45588); Cardiolipin Biosynthesis CL(a-13:0/i-13:0/18:2(9Z,11Z)/i-16:0) (SMP45589); Cardiolipin Biosynthesis CL(a-13:0/i-13:0/18:2(9Z,11Z)/i-17:0) (SMP45590); Cardiolipin Biosynthesis CL(a-13:0/i-13:0/18:2(9Z,11Z)/i-18:0) (SMP45591); Cardiolipin Biosynthesis CL(a-13:0/i-13:0/18:2(9Z,11Z)/i-19:0) (SMP45592); Cardiolipin Biosynthesis CL(a-13:0/i-13:0/18:2(9Z,11Z)/i-20:0) (SMP45593); Cardiolipin Biosynthesis CL(a-13:0/i-13:0/18:2(9Z,11Z)/i-21:0) (SMP45594); Cardiolipin Biosynthesis CL(a-13:0/i-13:0/18:2(9Z,11Z)/i-22:0) (SMP45595); Cardiolipin Biosynthesis CL(a-13:0/i-13:0/18:2(9Z,11Z)/i-24:0) (SMP45596); Cardiolipin Biosynthesis CL(a-13:0/i-13:0/a-13:0/18:2(9Z,11Z)) (SMP45597); Cardiolipin Biosynthesis CL(a-13:0/i-13:0/a-13:0/a-13:0) (SMP45598); Cardiolipin Biosynthesis CL(a-13:0/i-13:0/a-13:0/a-15:0) (SMP45599); Cardiolipin Biosynthesis CL(a-13:0/i-13:0/a-13:0/a-17:0) (SMP45600); Cardiolipin Biosynthesis CL(a-13:0/i-13:0/a-13:0/a-21:0) (SMP45601); Cardiolipin Biosynthesis CL(a-13:0/i-13:0/a-13:0/a-25:0) (SMP45602); Cardiolipin Biosynthesis CL(a-13:0/i-13:0/a-13:0/i-12:0) (SMP45603); Cardiolipin Biosynthesis CL(a-13:0/i-13:0/a-13:0/i-13:0) (SMP45604); Cardiolipin Biosynthesis CL(a-13:0/i-13:0/a-13:0/i-14:0) (SMP45605); Cardiolipin Biosynthesis CL(a-13:0/i-13:0/a-13:0/i-15:0) (SMP45606); Cardiolipin Biosynthesis CL(a-13:0/i-13:0/a-13:0/i-16:0) (SMP45607); Cardiolipin Biosynthesis CL(a-13:0/i-13:0/a-13:0/i-17:0) (SMP45608); Cardiolipin Biosynthesis CL(a-13:0/i-13:0/a-13:0/i-18:0) (SMP45609); Cardiolipin Biosynthesis CL(a-13:0/i-13:0/a-13:0/i-19:0) (SMP45610); Cardiolipin Biosynthesis CL(a-13:0/i-13:0/a-13:0/i-21:0) (SMP45611); Cardiolipin Biosynthesis CL(a-13:0/i-13:0/a-13:0/i-22:0) (SMP45612); Cardiolipin Biosynthesis CL(a-13:0/i-13:0/a-13:0/i-24:0) (SMP45613); Cardiolipin Biosynthesis CL(a-13:0/i-13:0/a-15:0/18:2(9Z,11Z)) (SMP45614); Cardiolipin Biosynthesis CL(a-13:0/i-13:0/a-15:0/a-13:0) (SMP45615); Cardiolipin Biosynthesis CL(a-13:0/i-13:0/a-15:0/a-15:0) (SMP45616); Cardiolipin Biosynthesis CL(a-13:0/i-13:0/a-15:0/a-17:0) (SMP45617); Cardiolipin Biosynthesis CL(a-13:0/i-13:0/a-15:0/a-21:0) (SMP45618); Cardiolipin Biosynthesis CL(a-13:0/i-13:0/a-15:0/a-25:0) (SMP45619); Cardiolipin Biosynthesis CL(a-13:0/i-13:0/a-15:0/i-12:0) (SMP45620); Cardiolipin Biosynthesis CL(a-13:0/i-13:0/a-15:0/i-13:0) (SMP45621); Cardiolipin Biosynthesis CL(a-13:0/i-13:0/a-15:0/i-15:0) (SMP45622); Cardiolipin Biosynthesis CL(a-13:0/i-13:0/a-15:0/i-16:0) (SMP45623); Cardiolipin Biosynthesis CL(a-13:0/i-13:0/a-15:0/i-17:0) (SMP45624); Cardiolipin Biosynthesis CL(a-13:0/i-13:0/a-15:0/i-18:0) (SMP45625); Cardiolipin Biosynthesis CL(a-13:0/i-13:0/a-15:0/i-19:0) (SMP45626); Cardiolipin Biosynthesis CL(a-13:0/i-13:0/a-15:0/i-20:0) (SMP45627); Cardiolipin Biosynthesis CL(a-13:0/i-13:0/a-15:0/i-21:0) (SMP45628); Cardiolipin Biosynthesis CL(a-13:0/i-13:0/a-15:0/i-22:0) (SMP45629); Cardiolipin Biosynthesis CL(a-13:0/i-13:0/a-15:0/i-24:0) (SMP45630); Cardiolipin Biosynthesis CL(a-13:0/i-13:0/a-17:0/18:2(9Z,11Z)) (SMP45631); Cardiolipin Biosynthesis CL(a-13:0/i-13:0/a-17:0/a-13:0) (SMP45632); Cardiolipin Biosynthesis CL(a-13:0/i-13:0/a-17:0/a-15:0) (SMP45633); Cardiolipin Biosynthesis CL(a-13:0/i-13:0/a-17:0/a-17:0) (SMP45634); Cardiolipin Biosynthesis CL(a-13:0/i-13:0/a-17:0/a-21:0) (SMP45635); Cardiolipin Biosynthesis CL(a-13:0/i-13:0/a-17:0/a-25:0) (SMP45636); Cardiolipin Biosynthesis CL(a-13:0/i-13:0/a-17:0/i-12:0) (SMP45637); Cardiolipin Biosynthesis CL(a-13:0/i-13:0/a-17:0/i-13:0) (SMP45638); Cardiolipin Biosynthesis CL(a-13:0/i-13:0/a-17:0/i-14:0) (SMP45639); Cardiolipin Biosynthesis CL(a-13:0/i-13:0/a-17:0/i-15:0) (SMP45640); Cardiolipin Biosynthesis CL(a-13:0/i-13:0/a-17:0/i-16:0) (SMP45641); Cardiolipin Biosynthesis CL(a-13:0/i-13:0/a-17:0/i-17:0) (SMP45642); Cardiolipin Biosynthesis CL(a-13:0/i-13:0/a-17:0/i-18:0) (SMP45643); Cardiolipin Biosynthesis CL(a-13:0/i-13:0/a-17:0/i-19:0) (SMP45644); Cardiolipin Biosynthesis CL(a-13:0/i-13:0/a-17:0/i-20:0) (SMP45645); Cardiolipin Biosynthesis CL(a-13:0/i-13:0/a-17:0/i-21:0) (SMP45646); Cardiolipin Biosynthesis CL(a-13:0/i-13:0/a-17:0/i-22:0) (SMP45647); Cardiolipin Biosynthesis CL(a-13:0/i-13:0/a-17:0/i-24:0) (SMP45648); Cardiolipin Biosynthesis CL(a-13:0/i-13:0/a-21:0/18:2(9Z,11Z)) (SMP45649); Cardiolipin Biosynthesis CL(a-13:0/i-13:0/a-21:0/a-13:0) (SMP45650); Cardiolipin Biosynthesis CL(a-13:0/i-13:0/a-21:0/a-15:0) (SMP45651); Cardiolipin Biosynthesis CL(a-13:0/i-13:0/a-21:0/a-17:0) (SMP45652); Cardiolipin Biosynthesis CL(a-13:0/i-13:0/a-21:0/a-21:0) (SMP45653); Cardiolipin Biosynthesis CL(a-13:0/i-13:0/a-21:0/a-25:0) (SMP45654); Cardiolipin Biosynthesis CL(a-13:0/i-13:0/a-21:0/i-12:0) (SMP45655); Cardiolipin Biosynthesis CL(a-13:0/i-13:0/a-21:0/i-13:0) (SMP45656); Cardiolipin Biosynthesis CL(a-13:0/i-13:0/a-21:0/i-14:0) (SMP45657); Cardiolipin Biosynthesis CL(a-13:0/i-13:0/a-21:0/i-15:0) (SMP45658); Cardiolipin Biosynthesis CL(a-13:0/i-13:0/a-21:0/i-16:0) (SMP45659); Cardiolipin Biosynthesis CL(a-13:0/i-13:0/a-21:0/i-17:0) (SMP45660); Cardiolipin Biosynthesis CL(a-13:0/i-13:0/a-21:0/i-18:0) (SMP45661); Cardiolipin Biosynthesis CL(a-13:0/i-13:0/a-21:0/i-19:0) (SMP45662); Cardiolipin Biosynthesis CL(a-13:0/i-13:0/a-21:0/i-20:0) (SMP45663); Cardiolipin Biosynthesis CL(a-13:0/i-13:0/a-21:0/i-21:0) (SMP45664); Cardiolipin Biosynthesis CL(a-13:0/i-13:0/a-21:0/i-22:0) (SMP45665); Cardiolipin Biosynthesis CL(a-13:0/i-13:0/a-21:0/i-24:0) (SMP45666); Cardiolipin Biosynthesis CL(a-13:0/i-13:0/a-25:0/18:2(9Z,11Z)) (SMP45667); Cardiolipin Biosynthesis CL(a-13:0/i-13:0/a-25:0/a-13:0) (SMP45668); Cardiolipin Biosynthesis CL(a-13:0/i-13:0/a-25:0/a-15:0) (SMP45669); Cardiolipin Biosynthesis CL(a-13:0/i-13:0/a-25:0/a-17:0) (SMP45670); Cardiolipin Biosynthesis CL(a-13:0/i-13:0/a-25:0/a-21:0) (SMP45671); Cardiolipin Biosynthesis CL(a-13:0/i-13:0/a-25:0/a-25:0) (SMP45672); Cardiolipin Biosynthesis CL(a-13:0/i-13:0/a-25:0/i-12:0) (SMP45673); Cardiolipin Biosynthesis CL(a-13:0/i-13:0/a-25:0/i-13:0) (SMP45674); Cardiolipin Biosynthesis CL(a-13:0/i-13:0/a-25:0/i-14:0) (SMP45675); Cardiolipin Biosynthesis CL(a-13:0/i-13:0/a-25:0/i-15:0) (SMP45676); Cardiolipin Biosynthesis CL(a-13:0/i-13:0/a-25:0/i-16:0) (SMP45677); Cardiolipin Biosynthesis CL(a-13:0/i-13:0/a-25:0/i-17:0) (SMP45678); Cardiolipin Biosynthesis CL(a-13:0/i-13:0/a-25:0/i-18:0) (SMP45679); Cardiolipin Biosynthesis CL(a-13:0/i-13:0/a-25:0/i-19:0) (SMP45680); Cardiolipin Biosynthesis CL(a-13:0/i-13:0/a-25:0/i-20:0) (SMP45681); Cardiolipin Biosynthesis CL(a-13:0/i-13:0/a-25:0/i-21:0) (SMP45682); Cardiolipin Biosynthesis CL(a-13:0/i-13:0/a-25:0/i-22:0) (SMP45683); Cardiolipin Biosynthesis CL(a-13:0/i-13:0/a-25:0/i-24:0) (SMP45684); Cardiolipin Biosynthesis CL(a-13:0/i-13:0/i-12:0/18:2(9Z,11Z)) (SMP45685); Cardiolipin Biosynthesis CL(a-13:0/i-13:0/i-12:0/a-13:0) (SMP45686); Cardiolipin Biosynthesis CL(a-13:0/i-13:0/i-12:0/a-15:0) (SMP45687); Cardiolipin Biosynthesis CL(a-13:0/i-13:0/i-12:0/a-17:0) (SMP45688); Cardiolipin Biosynthesis CL(a-13:0/i-13:0/i-12:0/a-21:0) (SMP45689); Cardiolipin Biosynthesis CL(a-13:0/i-13:0/i-12:0/a-25:0) (SMP45690); Cardiolipin Biosynthesis CL(a-13:0/i-13:0/i-12:0/i-12:0) (SMP45691); Cardiolipin Biosynthesis CL(a-13:0/i-13:0/i-12:0/i-13:0) (SMP45692); Cardiolipin Biosynthesis CL(a-13:0/i-13:0/i-12:0/i-14:0) (SMP45693); Cardiolipin Biosynthesis CL(a-13:0/i-13:0/i-12:0/i-15:0) (SMP45694); Cardiolipin Biosynthesis CL(a-13:0/i-13:0/i-12:0/i-16:0) (SMP45695); Cardiolipin Biosynthesis CL(a-13:0/i-13:0/i-12:0/i-17:0) (SMP45696); Cardiolipin Biosynthesis CL(a-13:0/i-13:0/i-12:0/i-18:0) (SMP45697); Cardiolipin Biosynthesis CL(a-13:0/i-13:0/i-12:0/i-19:0) (SMP45698); Cardiolipin Biosynthesis CL(a-13:0/i-13:0/i-12:0/i-20:0) (SMP45699); Cardiolipin Biosynthesis CL(a-13:0/i-13:0/i-12:0/i-21:0) (SMP45700); Cardiolipin Biosynthesis CL(a-13:0/i-13:0/i-12:0/i-22:0) (SMP45701); Cardiolipin Biosynthesis CL(a-13:0/i-13:0/i-13:0/18:2(9Z,11Z)) (SMP45702); Cardiolipin Biosynthesis CL(a-13:0/i-13:0/i-13:0/a-13:0) (SMP45703); Cardiolipin Biosynthesis CL(a-13:0/i-13:0/i-13:0/a-15:0) (SMP45704); Cardiolipin Biosynthesis CL(a-13:0/i-13:0/i-13:0/a-17:0) (SMP45705); Cardiolipin Biosynthesis CL(a-13:0/i-13:0/i-13:0/a-21:0) (SMP45706); Cardiolipin Biosynthesis CL(a-13:0/i-13:0/i-13:0/a-25:0) (SMP45707); Cardiolipin Biosynthesis CL(a-13:0/i-13:0/i-13:0/i-12:0) (SMP45708); Cardiolipin Biosynthesis CL(a-13:0/i-13:0/i-13:0/i-13:0) (SMP45709); Cardiolipin Biosynthesis CL(a-13:0/i-13:0/i-13:0/i-14:0) (SMP45710); Cardiolipin Biosynthesis CL(a-13:0/i-13:0/i-13:0/i-15:0) (SMP45711); Cardiolipin Biosynthesis CL(a-13:0/i-13:0/i-13:0/i-16:0) (SMP45712); Cardiolipin Biosynthesis CL(a-13:0/i-13:0/i-13:0/i-17:0) (SMP45713); Cardiolipin Biosynthesis CL(a-13:0/i-13:0/i-13:0/i-18:0) (SMP45714); Cardiolipin Biosynthesis CL(a-13:0/i-13:0/i-13:0/i-19:0) (SMP45715); Cardiolipin Biosynthesis CL(a-13:0/i-13:0/i-13:0/i-20:0) (SMP45716); Cardiolipin Biosynthesis CL(a-13:0/i-13:0/i-13:0/i-21:0) (SMP45717); Cardiolipin Biosynthesis CL(a-13:0/i-13:0/i-13:0/i-22:0) (SMP45718); Cardiolipin Biosynthesis CL(a-13:0/i-13:0/i-13:0/i-24:0) (SMP45719); Cardiolipin Biosynthesis CL(a-13:0/i-13:0/i-14:0/18:2(9Z,11Z)) (SMP45720); Cardiolipin Biosynthesis CL(a-13:0/i-13:0/i-14:0/a-13:0) (SMP45721); Cardiolipin Biosynthesis CL(a-13:0/i-13:0/i-14:0/a-15:0) (SMP45722)